Aminoacyl-tRNA biosynthesis - Limnohabitans sp. DCL3
KEGG pathway lik00970
Organism: Limnohabitans sp. DCL3 (Prokaryotes > Bacteria > Betaproteobacteria > Limnohabitans)
Genes are placed on KEGG's reference pathway by orthology. The organism may not use every step.
Only part of this genome's gene assignments is listed here.
Class: Genetic Information Processing > Translation

Reactions:
  L-Tyrosine => L-Tyrosyl-tRNA(Tyr). ATP + L-Tyrosine + tRNA(Tyr) <=> AMP + Diphosphate + L-Tyrosyl-tRNA(Tyr) (R02918, EC 6.1.1.1). Catalysed by tyrosyl-tRNA synthetase: tyrS (ACHEXK_12960).
  L-Asparaginyl-tRNA(Asn) => L-Aspartyl-tRNA(Asn). L-Asparaginyl-tRNA(Asn) + L-Glutamate + Orthophosphate + ADP <=> L-Aspartyl-tRNA(Asn) + L-Glutamine + ATP + H2O (R04212, EC 6.3.5.6). Catalysed by aspartyl-tRNA(Asn)/glutamyl-tRNA(Gln) amidotransferase subunit B: gatB (ACHEXK_13745).
  Glutaminyl-tRNA => L-Glutamyl-tRNA(Gln). Glutaminyl-tRNA + L-Glutamate + Orthophosphate + ADP <=> L-Glutamyl-tRNA(Gln) + L-Glutamine + ATP + H2O (R03905, EC 6.3.5.7). Catalysed by aspartyl-tRNA(Asn)/glutamyl-tRNA(Gln) amidotransferase subunit B: gatB.
  Glycine => Glycyl-tRNA(Gly). ATP + Glycine + tRNA(Gly) <=> AMP + Diphosphate + Glycyl-tRNA(Gly) (R03654, EC 6.1.1.14). Catalysed by glycyl-tRNA synthetase alpha chain: glyQ (ACHEXK_13245).
  L-Lysine => L-Lysyl-tRNA. ATP + L-Lysine + tRNA(Lys) <=> AMP + Diphosphate + L-Lysyl-tRNA (R03658, EC 6.1.1.6). Catalysed by lysyl-tRNA synthetase, class II: lysS (ACHEXK_03385).
  L-Glutamate => L-Glutamyl-tRNA(Glu). tRNA(Glu) + L-Glutamate + ATP <=> L-Glutamyl-tRNA(Glu) + Diphosphate + AMP (R05578, EC 6.1.1.17). Catalysed by glutamyl-tRNA synthetase: gltX (ACHEXK_09680).
